Organism: Saccharomyces cerevisiae S288C
Source: YMDB

Proteins:
Probable 1-acyl-sn-glycerol-3-phosphate acyltransferase (SLC1, YDL052C, P33333); Glycerol-3-phosphate O-acyltransferase 1 (GPT1, YBL011W, P32784); Glycerol-3-phosphate O-acyltransferase 2 (GPT2, YKR067W, P36148); Lysophospholipid acyltransferase (ALE1, YOR175C, Q08548); CDP-diacylglycerol--glycerol-3-phosphate 3-phosphatidyltransferase (PGS1, YCL004W, P25578); Phosphatidate cytidylyltransferase (CDS1, YBR029C, P38221); Cardiolipin synthase (CRD1, YDL142C, Q07560); Lipase 5 (TGL5, YOR081C, Q12043); Lipase 4 (TGL4, YKR089C, P36165); Phosphatidylglycerophosphatase GEP4, mitochondrial (GEP4, YHR100C, P38812); Taz1p (N1NWI7); Cld1p (N1P9W4); Mitochondrial distribution and morphology protein 35 (MDM35, YKL053C-A, O60200); Mitochondrial distribution and morphology protein 10 (MDM10, YAL010C, P18409); Maintenance of mitochondrial morphology protein 1 (MMM1, YLL006W, P41800); Mitochondrial distribution and morphology protein 34 (MDM34, YGL219C, P53083); Phosphatidate cytidylyltransferase, mitochondrial (TAM41, YGR046W, P53230); Protein UPS1, mitochondrial (UPS1, YLR193C, Q05776); Lysophosphatidic acid:oleoyl-CoA acyltransferase 1 (LOA1, YPR139C, Q06508); Mitochondrial distribution and morphology protein 12 (MDM12, YOL009C, Q92328)

Metabolites:
Coenzyme A; Glycerol 3-phosphate; Pyrophosphate; LPA(16:0/0:0); Cytidine triphosphate; Palmityl-CoA; Dihydroxyacetone phosphate; Cytidine monophosphate; NADPH; NADP; hexadec-2-enoyl-CoA; palmitoyl-CoA; hydron; water; phosphate; PA(16:0/16:1(9Z)); CL(14:1(11Z)/14:1(9Z)/14:1(9Z)/18:0); 1-MLCL(0:0/14:1(9Z)/14:1(9Z)/18:0); 2-MLCL(14:1(9Z)/14:1(9Z)/18:0/0:0); CDP-DG(14:1(11Z)/14:1(9Z)); CDP-DG(14:1(9Z)/18:0); PA(14:1(11Z)/14:1(9Z)); PGP(16:0/16:0); PG(16:0/16:0); Glycerone phosphate

Reactions of these enzymes among the pathway's metabolites:
1. PA(14:1(11Z)/14:1(9Z)) + Hydrogen Ion + Cytidine triphosphate => Pyrophosphate + CDP-DG(14:1(11Z)/14:1(9Z)); enzyme: Phosphatidate cytidylyltransferase (CDS1), Phosphatidate cytidylyltransferase, mitochondrial (TAM41)
2. CDP-DG(14:1(11Z)/14:1(9Z)) + Glycerol 3-phosphate => PGP(16:0/16:0) + Hydrogen Ion + Cytidine monophosphate; enzyme: CDP-diacylglycerol--glycerol-3-phosphate 3-phosphatidyltransferase (PGS1)
3. PGP(16:0/16:0) + water => phosphate + PG(16:0/16:0); enzyme: Phosphatidylglycerophosphatase GEP4, mitochondrial (GEP4)
4. PG(16:0/16:0) + CDP-DG(14:1(9Z)/18:0) => Cytidine monophosphate + Hydrogen Ion + CL(14:1(11Z)/14:1(9Z)/14:1(9Z)/18:0); enzyme: Cardiolipin synthase (CRD1)
5. CL(14:1(11Z)/14:1(9Z)/14:1(9Z)/18:0) => 1-MLCL(0:0/14:1(9Z)/14:1(9Z)/18:0); enzyme: Cld1p (N1P9W4)
6. 2-MLCL(14:1(9Z)/14:1(9Z)/18:0/0:0) => CL(14:1(11Z)/14:1(9Z)/14:1(9Z)/18:0); enzyme: Taz1p (N1NWI7)

Pathway: Cardiolipin Biosynthesis CL(14:1(11Z)/14:1(9Z)/14:1(9Z)/18:0) (PW009523)